Unassigned in Staphylococcus aureus M1244
Subsystem of AGORA2 Staphylococcus aureus M1244, a genome-scale metabolic model of Staphylococcus aureus M1244, version 2.01. It holds 5 reactions and 4 genes.

reaction | equation | compartment | EC | gene rule | PMID
r0318i: Propanoate:CoA ligase (AMP-forming) irreversible | ATP + H+ + Propionate → Propinol adenylate + Diphosphate | cytosol | - | WWE_RS17355 | -
r0220: Propinol Adenylate:Coa Ligase (AMP-Forming) Ec:6.2.1.17 Ec:6.2.1.1 | Propinol adenylate + CoA ⇌ AMP + H+ + Propanoyl-CoA | cytosol | 6.2.1.17 | WWE_RS17355 | -
r0339: ATP:(R)-Glycerate 3-Phosphotransferase Ec:2.7.1.31 | ATP + D-glycerate → 3-Phospho-D-glycerate + ADP + H+ | cytosol | 2.7.1.31 | WWE_RS12275 or WWE_RS08275 | -
r0422: Isocitrate:NADP+ Oxidoreductase (Decarboxylating) Ec:1.1.1.42 | Isocitrate + NADP+ ⇌ oxalatosuccinate(3-) + H+ + NADPH | cytosol | 1.1.1.42 | WWE_RS17165 | -
r0082: Oxalosuccinate:NADP+ Oxidoreductase (Decarboxylating) Ec:1.1.1.42 | oxalatosuccinate(3-) + H+ → 2-Oxoglutarate + CO2 | cytosol | 1.1.1.42 | WWE_RS17165 | -